AGORA2 Streptococcus agalactiae STIR CD 22: Nucleotide interconversion
Organism: Streptococcus agalactiae STIR CD 22
70 reactions and 49 genes.

- 2,3-cyclic UMP(1-) + Water → 3-UMP(2-) + proton in the cytosol. 2,3-Cyclic UMP 3-nucleotidohydrolase (EC 3.1.4.16), encoded by SAG0126_RS113285 or WP_000033928.1.
- 2,3-Cyclic CMP + Water → 3-cmp + proton in the cytosol. 2,3-Cyclic CMP 3-nucleotidohydrolase (EC 3.1.4.16), encoded by WP_000033928.1 or SAG0126_RS113285.
- 2,3-Cyclic AMP + Water → 3-AMP(2-) + proton in the cytosol. 2,3-Cyclic AMP 3-nucleotidohydrolase (EC 3.1.4.16), encoded by WP_000033928.1 or SAG0126_RS113285.
- 2,3-Cyclic GMP + Water → 3-GMP + proton in the cytosol. 2,3-Cyclic GMP 3-nucleotidohydrolase (EC 3.1.4.16), encoded by WP_000033928.1 or SAG0126_RS113285.
- AMP + ATP ⇌ 2 ADP in the cytosol. Adenylate Kinase (EC 2.7.4.3), encoded by 1154850.3.837_17.peg.
- AMP + GTP ⇌ ADP + GDP in the cytosol. Adentylate Kinase (GTP) (EC 2.7.4.10, 2.7.4.4), encoded by 1154850.3.837_17.peg.
- ATP → 3,5-cyclic AMP(1-) + Diphosphate in the cytosol. Adenylate Cyclase (EC 4.6.1.1), encoded by (QOR44_RS05475 [WP_000149082.1] or SAG0126_RS116495) or (SAG0126_RS116495 or QOR44_RS05475 [WP_000149082.1]).
- ADPribose + Water → AMP + 2 proton + alpha-D-Ribose 5-phosphate in the cytosol. ADPribose Diphosphatase (EC 3.6.1.13), encoded by SAG0126_RS114795 or WP_000344992.1.
- Water + adenosine 3,5-bismonophosphate(4-) → AMP + hydrogenphosphate in the cytosol. 3, 5-Bisphosphate Nucleotidase (EC 3.1.3.7, 3.1.3.97), no gene assigned.
- ATP + Cytidine → ADP + CMP + proton in the cytosol. ATPcytidine 5-Phosphotransferase (EC 2.7.1.213, 2.7.1.48), encoded by SAG0126_RS114015 or udk [WP_001227823.1].
- Cytidine + GTP → CMP + GDP + proton in the cytosol. cytidine kinase (GTP) (EC 2.7.1.213, 2.7.1.48), encoded by SAG0126_RS114015 or udk [WP_001227823.1].
- ATP + CMP ⇌ ADP + CDP in the cytosol. Cytidylate Kinase (CMP) (EC 2.7.4.14, 2.7.4.25), encoded by SAG0126_RS112210 or WP_001084717.1.
- AMP + CTP ⇌ ADP + CDP in the cytosol. adenylate kinase (CTP), encoded by 1154850.3.837_17.peg.
- ATP + CDP ⇌ ADP + CTP in the cytosol. Nucleoside-Diphosphate Kinase (ATP:CDP) (EC 2.7.4.6), encoded by SAG0126_RS118300 or WP_000438314.1.
- CTP + Reduced thioredoxin → dCTP + Water + Oxidized thioredoxin in the cytosol. ribonucleoside-triphosphate reductase (CTP) (EC 1.17.4.2), encoded by SAG0126_RS115120.
- AMP + dCTP ⇌ ADP + dCDP in the cytosol. adenylate kinase (dCTP), encoded by 1154850.3.837_17.peg.
- ATP + dCMP ⇌ ADP + dCDP in the cytosol. Cytidylate Kinase (dCMP) (EC 2.7.4.13, 2.7.4.14, 2.7.4.25), encoded by WP_001084717.1 or SAG0126_RS112210.
- ATP + dCDP ⇌ ADP + dCTP in the cytosol. Nucleoside-Diphosphate Kinase (ATP:dCDP) (EC 2.7.4.6), encoded by SAG0126_RS118300 or WP_000438314.1.
- CDP + Reduced thioredoxin → dCDP + Water + Oxidized thioredoxin in the cytosol. Ribonucleoside-Diphosphate Reductase (CDP) (EC 1.17.4.1), encoded by (SAG0126_RS113975 or SAG0126_RS113555) and (SAG0126_RS113545 or SAG0126_RS113980) and (SAG0126_RS113290 or SAG0126_RS113550).
- ATP + Deoxyuridine → ADP + dUMP + proton in the cytosol. Deoxyuridine Kinase (ATP:Deoxyuridine) (EC 2.7.1.145, 2.7.1.21), encoded by SAG0126_RS119530 or QOR44_RS05390 [WP_000068109.1].
- dUMP + 5,10-Methylenetetrahydrofolate → 7,8-Dihydrofolate + dTMP in the cytosol. Thymidylate Synthase (EC 2.1.1.45), encoded by 1154850.3.1999_20.peg.
- ATP + dTMP → ADP + dTDP in the cytosol. DTMP Kinase (EC 2.7.4.12, 2.7.4.13, 2.7.4.9), encoded by SAG0126_RS118690 or WP_000715592.1.
- AMP + dTTP ⇌ ADP + dTDP in the cytosol. adenylate kinase (dTTP), encoded by 1154850.3.837_17.peg.
- ATP + dTDP ⇌ ADP + dTTP in the cytosol. Nucleoside-Diphosphate Kinase (ATP:dTDP) (EC 2.7.4.6), encoded by SAG0126_RS118300 or WP_000438314.1.
- ATP + dUMP ⇌ ADP + dUDP in the cytosol. ATP:dUMP Phosphotransferase (EC 3.2.1.18), encoded by SAG0126_RS120815 or gmk [WP_000003861.1].
- AMP + dUTP ⇌ ADP + dUDP in the cytosol. adenylate kinase (dUTP), encoded by 1154850.3.837_17.peg.
- ATP + dUDP ⇌ ADP + dUTP in the cytosol. Nucleoside-Diphosphate Kinase (ATP:dUDP) (EC 2.7.4.6), encoded by SAG0126_RS118300 or WP_000438314.1.
- Deoxyuridine + hydrogenphosphate ⇌ 2-Deoxy-D-ribose 1-phosphate + uracil in the cytosol. Deoxyuridine Phosphorylase (EC 2.4.2.1, 2.4.2.2, 2.4.2.3, 2.4.2.4), encoded by (SAG0126_RS118510 or SAG0126_RS118500) or (deoD [WP_000022113.1] or WP_000173383.1).
- ATP + GDP ⇌ ADP + GTP in the cytosol. Nucleoside-Diphosphate Kinase (ATP:GDP) (EC 2.7.4.6), encoded by SAG0126_RS118300 or WP_000438314.1.
- ATP + dIDP ⇌ ADP + dITP(4-) in the cytosol. Nucleoside-Diphosphate Kinase (ATP:DIDP) (EC 2.7.4.6), encoded by WP_000438314.1.
- ATP + UDP ⇌ ADP + UTP in the cytosol. Nucleoside-Diphosphate Kinase (ATP:UDP) (EC 2.7.4.6), encoded by 1154850.3.656_16.peg.
- ATP + Ammonium + UTP → ADP + CTP + 2 proton + hydrogenphosphate in the cytosol. CTP Synthase (NH3) (EC 6.3.4.2), encoded by SAG0126_RS118185 or (WP_000514048.1 or SAG0126_RS117335).
- Cytidine + UTP → CMP + proton + UDP in the cytosol. UTPcytidine 5-phosphotransferase (EC 2.7.1.48), encoded by SAG0126_RS114015 or udk [WP_001227823.1].
- Reduced thioredoxin + UTP → dUTP + Water + Oxidized thioredoxin in the cytosol. ribonucleoside-triphosphate reductase (UTP) (EC 1.17.4.2), encoded by SAG0126_RS115120.
- AMP + UTP ⇌ ADP + UDP in the cytosol. Uridine triphosphate:AMP phosphotransferase (EC 2.7.4.10), encoded by 1154850.3.837_17.peg.
- ATP + Nucleoside phosphate ⇌ ADP + Nucleoside diphosphate in the cytosol. ATP:nucleoside-phosphate phosphotransferase, encoded by gmk [WP_000003861.1] or SAG0126_RS120815.
- AMP + Water → Adenosine + hydrogenphosphate in the cytosol. 5-Nucleotidase (AMP) (EC 3.1.3.5), encoded by SAG0126_RS111940.
- Adenosine + ATP → ADP + AMP + proton in the cytosol. Adenosine Kinase (EC 2.7.1.20, 2.7.1.74), encoded by SAG0126_RS115355 or coaE [WP_000930246.1].
- Adenosine + hydrogenphosphate ⇌ Adenine + alpha-D-Ribose 1-phosphate in the cytosol. Purine-Nucleoside Phosphorylase (Adenosine) (EC 2.4.2.1), encoded by (SAG0126_RS118500 or SAG0126_RS118510) or (deoD [WP_000022113.1] or WP_000173383.1).
- hydrogenphosphate + xanthosine ⇌ alpha-D-Ribose 1-phosphate + Xanthine in the cytosol. Purine-Nucleoside Phosphorylase (Xanthosine) (EC 2.4.2.-, 2.4.2.1), encoded by (SAG0126_RS118500 or SAG0126_RS118510) or (deoD [WP_000022113.1] or WP_000173383.1).
- ADP + Reduced thioredoxin → dADP + Water + Oxidized thioredoxin in the cytosol. Ribonucleoside-Diphosphate Reductase (ADP) (EC 1.17.4.1), encoded by (SAG0126_RS113545 or SAG0126_RS113980) and (SAG0126_RS113290 or SAG0126_RS113550) and (SAG0126_RS113555 or SAG0126_RS113975).
- AMP + dATP ⇌ ADP + dADP in the cytosol. adenylate kinase (dATP), encoded by 1154850.3.837_17.peg.
- dATP + GMP ⇌ dADP + GDP in the cytosol. guanylate kinase (GMPdATP) (EC 2.7.4.8), encoded by gmk [WP_000003861.1] or SAG0126_RS120815.
- ATP + dADP ⇌ ADP + dATP in the cytosol. Nucleoside-Diphosphate Kinase (ATP:dADP) (EC 2.7.4.6), encoded by SAG0126_RS118300 or WP_000438314.1.
- ATP + dAMP(2-) ⇌ ADP + dADP in the cytosol. ATP:AMP Phosphotransferase Ec:2.7.4.11, encoded by SAG0126_RS117440 or WP_001050421.1.
- GDP + Reduced thioredoxin → dGDP + Water + Oxidized thioredoxin in the cytosol. Ribonucleoside-Diphosphate Reductase (GDP) (EC 1.17.4.1), encoded by (SAG0126_RS113975 or SAG0126_RS113555) and (SAG0126_RS113980 or SAG0126_RS113545) and (SAG0126_RS113290 or SAG0126_RS113550).
- AMP + dGTP ⇌ ADP + dGDP in the cytosol. adenylate kinase (dGTP), encoded by 1154850.3.837_17.peg.
- ATP + dGMP ⇌ ADP + dGDP in the cytosol. Deoxyguanylate Kinase (dGMP:ATP) (EC 2.7.4.12, 2.7.4.13, 2.7.4.8), encoded by (gmk [WP_000003861.1] or SAG0126_RS120815) or (gmk [WP_000003861.1] or SAG0126_RS120815).
- ATP + dGDP ⇌ ADP + dGTP in the cytosol. Nucleoside-Diphosphate Kinase (ATP:dGDP) (EC 2.7.4.6), encoded by SAG0126_RS118300 or WP_000438314.1.
- dGTP + Water → Deoxyguanosine + triphosphate(5-) in the cytosol. Nucleoside triphosphate tripolyhydrolase (EC 3.1.5.1), encoded by SAG0126_RS112995.
- ATP + Deoxyguanosine → ADP + dGMP + proton in the cytosol. ATP:Deoxyguanosine 5-Phosphotransferase (EC 2.7.1.113), encoded by ((SAG0126_RS117000 or WP_000909523.1) and SAG0126_RS117000) or SAG0126_RS117000.
- dGMP + Water → Deoxyguanosine + hydrogenphosphate in the cytosol. 5-Nucleotidase (dGMP) (EC 3.1.3.5, 3.1.3.89), encoded by SAG0126_RS111940.
- AMP + triphosphate(5-) ⇌ ADP + Diphosphate in the cytosol. adenylate kinase (Inorganic triphosphate) (EC 2.7.4.3), encoded by WP_001050421.1 or SAG0126_RS117440.
- Reduced thioredoxin + UDP → dUDP + Water + Oxidized thioredoxin in the cytosol. Ribonucleoside-Diphosphate Reductase (UDP) (EC 1.17.4.1), encoded by (SAG0126_RS113975 or SAG0126_RS113555) and (SAG0126_RS113980 or SAG0126_RS113545) and (SAG0126_RS113290 or SAG0126_RS113550).
- ATP + Reduced thioredoxin → dATP + Water + Oxidized thioredoxin in the cytosol. ribonucleoside-triphosphate reductase (ATP) (EC 1.17.4.2), encoded by SAG0126_RS115120.
- GTP + Reduced thioredoxin → dGTP + Water + Oxidized thioredoxin in the cytosol. ribonucleoside-triphosphate reductase (GTP) (EC 1.17.4.2), encoded by SAG0126_RS115120.
- ATP + Thymidine → ADP + dTMP + proton in the cytosol. Thymidine Kinase (ATP:Thymidine) (EC 2.7.1.145, 2.7.1.21), encoded by SAG0126_RS119530 or QOR44_RS05390 [WP_000068109.1].
- ATP + UMP ⇌ ADP + UDP in the cytosol. UMP Kinase (EC 2.7.4.14, 2.7.4.22, 2.7.4.4), encoded by (WP_001050421.1 or SAG0126_RS117440) or (gmk [WP_000003861.1] or SAG0126_RS120815).
- L-aspartate + GTP + IMP → N6-(1,2-Dicarboxyethyl)-AMP + GDP + 2 proton + hydrogenphosphate in the cytosol. Adenylosuccinate Synthase (EC 6.3.4.4), encoded by 1154850.3.938.peg.
- Cytidine + ITP(3-) → CMP + proton + IDP(3-) in the cytosol. ITPcytidine 5-phosphotransferase (EC 2.7.4.14), encoded by SAG0126_RS112210 or WP_001084717.1.
- ATP + IDP(3-) ⇌ ADP + ITP(3-) in the cytosol. Nucleoside-Diphosphate Kinase (ATP:IDP) (EC 2.7.4.6), encoded by SAG0126_RS118300 or WP_000438314.1.
- 2-deoxyadenosine + Water + proton → Deoxyinosine + Ammonium in the cytosol. Deoxyadenosine Deaminase (EC 3.5.4.4), encoded by WP_000189641.1 or SAG0126_RS120670.
- ATP + 2-deoxyadenosine → ADP + dAMP(2-) + proton in the cytosol. Deoxyadenosine Kinase (EC 2.7.1.145, 2.7.1.74, 2.7.1.76), encoded by SAG0126_RS117000 and (WP_000909523.1 or SAG0126_RS117000).
- dAMP(2-) + Water → 2-deoxyadenosine + hydrogenphosphate in the cytosol. 5-Nucleotidase (dAMP) (EC 3.1.3.5, 3.1.3.89), encoded by SAG0126_RS111940.
- ATP + GMP ⇌ ADP + GDP in the cytosol. Guanylate Kinase (GMP:ATP) (EC 2.7.4.8), encoded by (SAG0126_RS120815 or gmk [WP_000003861.1]) or (SAG0126_RS120815 or gmk [WP_000003861.1]).
- GMP + 2 proton + Nicotinamide adenine dinucleotide phosphate - reduced → IMP + Nicotinamide adenine dinucleotide phosphate + Ammonium in the cytosol. GMP Reductase (EC 1.7.1.7), encoded by 1154850.3.403.peg.
- Water + IMP + Nicotinamide adenine dinucleotide → proton + Nicotinamide adenine dinucleotide - reduced + Xanthosine 5-phosphate in the cytosol. IMP Dehydrogenase (EC 1.1.1.205), encoded by 1154850.3.291_19.peg.
- ATP + L-glutamine + Water + Xanthosine 5-phosphate → AMP + L-glutamate + GMP + 2 proton + Diphosphate in the cytosol. GMP Synthase (EC 6.3.5.2), encoded by 1154850.3.1179_17.peg.
- GMP + Water → Guanosine + hydrogenphosphate in the cytosol. 5-Nucleotidase (GMP) (EC 3.1.3.5), encoded by SAG0126_RS111940.
- Water + Xanthosine 5-phosphate → hydrogenphosphate + xanthosine in the cytosol. 5-Nucleotidase (XMP) (EC 3.1.3.5), encoded by SAG0126_RS111940.

Genes: SAG0126_RS113285, WP_000033928.1, 1154850.3.837_17.peg, WP_001050421.1, SAG0126_RS117440, QOR44_RS05475, SAG0126_RS116495, SAG0126_RS115355, coaE, SAG0126_RS114795, WP_000344992.1, 1154850.3.938.peg, SAG0126_RS118185, WP_000514048.1, SAG0126_RS117335, SAG0126_RS114015, udk, SAG0126_RS112210, WP_001084717.1, WP_000189641.1, SAG0126_RS120670, SAG0126_RS117000, WP_000909523.1, gmk, SAG0126_RS120815, SAG0126_RS118690, WP_000715592.1, SAG0126_RS119530, QOR44_RS05390, SAG0126_RS118510, SAG0126_RS118500, deoD, WP_000173383.1, 1154850.3.403.peg, 1154850.3.1179_17.peg, 1154850.3.291_19.peg, SAG0126_RS118300, WP_000438314.1, 1154850.3.656_16.peg, SAG0126_RS111940, SAG0126_RS112995, SAG0126_RS113545, SAG0126_RS113980, SAG0126_RS113290, SAG0126_RS113550, SAG0126_RS113555, SAG0126_RS113975, SAG0126_RS115120, 1154850.3.1999_20.peg